One subsystem of Path2Models BMID000000140515, a genome-scale metabolic model of Clostridium perfringens (strain ATCC 13124 / NCTC 8237 / Type A): 1 reaction and 1 gene.
The model assigns no subsystems; reactions are grouped by the KEGG pathway of their KEGG reaction, so a group may be only a fragment of its pathway. Arrows are two-way because the pipeline did not curate directions.

- Dimethylallyl diphosphate + polynucleotide ⇌ diphosphate(3-) + tRNA containing 6-isopentenyladenosine in the intracellular. delta2-isopentenyl-diphosphate:tRNA isopentenyltransferase (EC 2.5.1.75, 2.5.1.8), encoded by CPF_1360.

Subsystem: Zeatin biosynthesis